Pathway: Chlorocyclohexane and chlorobenzene degradation - Streptomyces sp. N50
KEGG pathway strk00361
Organism: Streptomyces sp. N50 (Prokaryotes > Bacteria > Actinomycetota > Streptomyces)
Derived from the reference map by orthology, which does not show that the pathway is active here.
Only part of this genome's gene assignments is listed here.
Class: Metabolism > Xenobiotics biodegradation and metabolism

[Reactions]
- 2-Chloromaleylacetate => 2-Maleylacetate. 2-Chloromaleylacetate + NADH <=> 2-Maleylacetate + NAD+ + Cl- (R05355, EC 1.3.1.32). Catalysed by maleylacetate reductase: R2B38_37750.
- 2,5-Dichloro-4-oxohex-2-enedioate => 2-Chloro-3-oxoadipate. 2,5-Dichloro-4-oxohex-2-enedioate + 2 NADH + 2 H+ <=> 2-Chloro-3-oxoadipate + Hydrochloric acid + 2 NAD+ (R06848, EC 1.3.1.32). Catalysed by maleylacetate reductase: R2B38_37750.
- 2,3,5-Trichloromaleylacetate => 2,4-Dichloro-3-oxoadipate. 2,3,5-Trichloromaleylacetate + 2 NADH + 2 H+ <=> 2,4-Dichloro-3-oxoadipate + 2 NAD+ + Hydrochloric acid (R09137, EC 1.3.1.32). Catalysed by maleylacetate reductase: R2B38_37750.
- 2,3,5-Trichloromaleylacetate => 2,4-Dichloro-3-oxoadipate. 2,3,5-Trichloromaleylacetate + 2 NADPH + 2 H+ <=> 2,4-Dichloro-3-oxoadipate + 2 NADP+ + Hydrochloric acid (R09138, EC 1.3.1.32). Catalysed by maleylacetate reductase: R2B38_37750.
